Tyrosine metabolism in Bacillus amyloliquefaciens subsp. plantarum CAU B946
Subsystem of Path2Models BMID000000140724, a genome-scale metabolic model of Bacillus amyloliquefaciens subsp. plantarum CAU B946. It holds 8 reactions and 8 genes.
The model assigns no subsystems; reactions are grouped by the KEGG pathway of their KEGG reaction, so a group may be only a fragment of its pathway. Arrows are two-way because the pipeline did not curate directions.

- 2 H(+) + succinate(2-) + NADPH <-> 4-oxobutanoate + H2O + NADP(+) in the intracellular. Succinate-semialdehyde:NADP+ oxidoreductase (EC 1.2.1.16, 1.2.1.79), encoded by BACAU_0352. KEGG R00714.
- 2 H(+) + NADH(2-) + succinate(2-) <-> 4-oxobutanoate + H2O + NAD(+) in the intracellular. Succinate-semialdehyde:NAD+ oxidoreductase (EC 1.2.1.16, 1.2.1.24), encoded by BACAU_0352. KEGG R00713.
- 3,4-dihydroxyphenylethyleneglycol + NAD(+) <-> H(+) + NADH(2-) + 3,4-dihydroxymandelaldehyde in the intracellular. 3,4-dihydroxyphenylethyleneglycol:NAD+ oxidoreductase (EC 1.1.1.1), encoded by BACAU_0296 or BACAU_0505 or BACAU_1710. KEGG R04880.
- H2O + (3,4-dihydroxyphenyl)acetate + NAD(+) <-> H(+) + NADH(2-) + dioxygen + 4-hydroxyphenylacetate in the intracellular. 4-hydroxyphenylacetate,NADH:oxygen oxidoreductase (3-hydroxylating) (EC 1.14.14.9), encoded by BACAU_0205. KEGG R02698.
- H2O + (3,4-dihydroxyphenyl)acetate + NAD(+) <-> H(+) + NADH(2-) + 3-hydroxyphenylacetate + dioxygen in the intracellular. 3-Hydroxyphenylacetate,NADH:oxygen oxidoreductase (3-hydroxylating) (EC 1.14.14.9), encoded by BACAU_0205. KEGG R03299.
- H(+) + H2O + dioxygen + L-tyrosine zwitterion <-> H(+) + NH4(+) + 3-(4-hydroxyphenyl)pyruvate + hydrogen peroxide in the intracellular. L-Tyrosine:oxygen oxidoreductase (deaminating) (EC 1.4.3.2), encoded by BACAU_0940 or BACAU_2060 or BACAU_2086. KEGG R00729.
- 2-oxoglutarate + L-tyrosine zwitterion <-> 3-(4-hydroxyphenyl)pyruvate + L-glutamate in the intracellular. L-tyrosine:2-oxoglutarate aminotransferase (EC 2.6.1.1, 2.6.1.5, 2.6.1.57, 2.6.1.9), encoded by BACAU_0940 or BACAU_2060 or BACAU_2086. KEGG R00734.
- pyruvate + L-tyrosine zwitterion <-> 3-(4-hydroxyphenyl)pyruvate + L-alanine zwitterion in the intracellular. L-tyrosine:pyruvate aminotransferase (EC 2.6.1.58), encoded by BACAU_0940 or BACAU_2060 or BACAU_2086. KEGG R09254.